Lactobacillus rhamnosus strain 308 (Tjmoutinho/Lactobacillus), a genome-scale metabolic model of Lacticaseibacillus rhamnosus: subsystems with one or two reactions
The model file names no subsystems; reactions are grouped by the subsystem or pathway that their identifiers have in BiGG, VMH, KEGG or MetaCyc, so a group may be only a fragment of its pathway.

Limonene and pinene degradation
1. trans-2-Methyl-5-isopropylhexa-2,5-dienal dehydrogenase, EC 1.2.1.-
   H2O + NAD + trans-2-Methyl-5-isopropylhexa-2,5-dienal <=> NADH + 2 H+ + trans-2-Methyl-5-isopropylhexa-2,5-dienoic acid  (cytosol)
   Genes: 47715__SBML_DOTXSBML_DOT__peg_._719
2. cis-2-Methyl-5-isopropylhexa-2,5-dienal dehydrogenase, EC 1.2.1.-
   H2O + NAD + cis-2-Methyl-5-isopropylhexa-2,5-dienal <=> NADH + 2 H+ + cis-2-Methyl-5-isopropylhexa-2,5-dienoic acid  (cytosol)
   Genes: 47715__SBML_DOTXSBML_DOT__peg_._719

S-adenosyl-L-methionine cycle I
1. S-ribosylhomocysteine lyase, EC 4.4.1.21
   S-Ribosylhomocysteine => Homocysteine + 4-5-dihydroxy-2-3-pentanedione  (cytosol)
   Genes: 47715__SBML_DOTXSBML_DOT__peg_._2120

superpathway of purines degradation in plants
1. Guanosine aminohydrolase, EC 3.5.4.15
   H2O + H+ + Guanosine <=> NH3 + Xanthosine  (cytosol)
   Genes: 47715__SBML_DOTXSBML_DOT__peg_._1156

glycerol-3-phosphate to cytochrome bo oxidase electron transfer
1. sn-glycerol 3-phosphate:ubiquinone-8 oxidoreductase, EC 1.1.5.3, 1.1.99.5
   Glycerol-3-phosphate + Ubiquinone-8 => Glycerone-phosphate + Ubiquinol-8  (cytosol)
   Genes: 47715__SBML_DOTXSBML_DOT__peg_._309
2. anaerobic glycerol-3-phosphate dehydrogenase, EC 1.1.5.3, 1.1.99.5
   Glycerol-3-phosphate + 2-Demethylmenaquinone 8 <=> Glycerone-phosphate + 2-Demethylmenaquinol 8  (cytosol)
   Genes: 47715__SBML_DOTXSBML_DOT__peg_._309

superpathway of (Kdo)2-lipid A biosynthesis
1. D-arabinose-5-phosphate aldose-ketose-isomerase, EC 5.3.1.13
   D-Arabinose5-phosphate <=> D-Ribulose5-phosphate  (cytosol)
   Genes: 47715__SBML_DOTXSBML_DOT__peg_._3008

(aminomethyl)phosphonate degradation
1. diphosphate phosphohydrolase, EC 3.6.1.1
   H2O + PPi => 2 Phosphate + H+  (cytosol)
   Genes: 47715__SBML_DOTXSBML_DOT__peg_._1143

beta-Alanine metabolism
1. N-Acetyl-beta-alanine amidohydrolase, EC 3.5.1.21
   H2O + N-Acetyl-beta-alanine <=> Acetate + beta-Alanine  (cytosol)
   Genes: 47715__SBML_DOTXSBML_DOT__peg_._1926 or 47715__SBML_DOTXSBML_DOT__peg_._2138
2. beta-alanyl-CoA ammonia-lyase (acryloyl-CoA-forming), EC 4.3.1.6
   beta-Alanyl-CoA <=> NH3 + Acrylyl-CoA  (cytosol)
   Genes: 47715__SBML_DOTXSBML_DOT__peg_._959

Phosphonate and phosphinate metabolism
1. CTP:ethanolamine-phosphate cytidylyltransferase, EC 2.7.7.14
   CTP + Ciliatine <=> PPi + H+ + CMPciliatine  (cytosol)
   Genes: 47715__SBML_DOTXSBML_DOT__peg_._138

2-deoxy-D-glucose 6-phosphate degradation
1. 2-deoxy-D-gluconate 3-dehydrogenase, EC 1.1.1.125
   NAD + 2-Deoxy-D-gluconate <=> NADH + H+ + 3-Dehydro-2-deoxy-D-gluconate  (cytosol)
   Genes: 47715__SBML_DOTXSBML_DOT__peg_._3009

pyruvate fermentation to opines
1. N-(D-1-carboxyethyl)-beta-alanine:NAD+ oxidoreductase (beta-alanine-forming), EC 1.5.1.26
   H2O + NAD + beta-Alanopine <=> NADH + Pyruvate + H+ + beta-Alanine  (cytosol)
   Genes: 47715__SBML_DOTXSBML_DOT__peg_._1117

Fatty Acid Degradation
1. Acetyl-CoA:acetyl-CoA C-acetyltransferase, EC 2.3.1.9
   2 Acetyl-CoA <=> CoA + Acetoacetyl-CoA  (cytosol)
   Genes: 47715__SBML_DOTXSBML_DOT__peg_._242 or 47715__SBML_DOTXSBML_DOT__peg_._242
2. primary_alcohol:NAD+ oxidoreductase, EC 1.1.1.1, 1.1.1.71
   NAD + 1-Alcohol <=> NADH + H+ + RCHO  (cytosol)
   Genes: 47715__SBML_DOTXSBML_DOT__peg_._2006 or 47715__SBML_DOTXSBML_DOT__peg_._2570

Steroid biosynthesis
1. rxn07312, EC 2.1.1.41
   S-Adenosyl-L-methionine + Cycloartenol <=> S-Adenosyl-homocysteine + H+ + 24-Methylenecycloartanol  (cytosol)
   Genes: 47715__SBML_DOTXSBML_DOT__peg_._1116
2. S-Adenosyl-L-methionine:zymosterol C-methyltransferase, EC 2.1.1.41
   S-Adenosyl-L-methionine + Zymosterol <=> S-Adenosyl-homocysteine + H+ + Fecosterol  (cytosol)
   Genes: 47715__SBML_DOTXSBML_DOT__peg_._1116

fructan biosynthesis
1. sucrose:sucrose 1'-beta-D-fructosyltransferase, EC 2.4.1.99
   2 Sucrose <=> D-Glucose + 1F-beta-D-Fructosylsucrose  (cytosol)
   Genes: 47715__SBML_DOTXSBML_DOT__peg_._1015 or 47715__SBML_DOTXSBML_DOT__peg_._2136

glycerol degradation I
1. glycerol transport in/out via diffusion reversible
   Glycerol [cytosol] <=> Glycerol [extracellular]
   Genes: 47715__SBML_DOTXSBML_DOT__peg_._1978 or 47715__SBML_DOTXSBML_DOT__peg_._310

citrate lyase activation
1. ATP:3'-dephospho-CoA 5-triphosphoribosyltransferase, EC 2.4.2.52, 2.7.8.25
   ATP + Dephospho-CoA <=> Adenine + 2'-(5''-triphosphoribosyl)-3'-dephospho-CoA  (cytosol)
   Genes: 47715__SBML_DOTXSBML_DOT__peg_._2778

Clavulanic acid biosynthesis
1. rxn03762, EC 2.5.1.66
   L-Arginine + Glyceraldehyde3-phosphate <=> Phosphate + H+ + L-N2-(2-Carboxyethyl)arginine  (cytosol)
   Genes: 47715__SBML_DOTXSBML_DOT__peg_._3137

Aminobenzoate degradation
1. Acylamide aminohydrolase, EC 3.5.1.4
   H2O + Benzamide => NH3 + Benzoate  (cytosol)
   Genes: 47715__SBML_DOTXSBML_DOT__peg_._2829

Synthesis and degradation of ketone bodies
1. acetyl-CoA:acetoacetyl-CoA C-acetyltransferase (thioester-hydrolysing, carboxymethyl-forming), EC 2.3.3.10, 4.1.3.5
   H2O + Acetyl-CoA + Acetoacetyl-CoA => CoA + H+ + HMG-CoA  (cytosol)
   Genes: 47715__SBML_DOTXSBML_DOT__peg_._240

Arachidonic acid metabolism
1. Glutathione: 15-HPETE oxidoreductase, EC 1.11.1.9
   2 GSH + 15(S)-HPETE <=> H2O + Oxidized glutathione + 15(S)-HETE  (cytosol)
   Genes: 47715__SBML_DOTXSBML_DOT__peg_._463
2. Glutathione: 5-HPETE oxidoreductase, EC 1.11.1.9
   2 GSH + 5(S)-HPETE <=> H2O + Oxidized glutathione + 5-HETE  (cytosol)
   Genes: 47715__SBML_DOTXSBML_DOT__peg_._463

Ether lipid metabolism
1. rxn07261, EC 2.7.8.1
   CMP + 2 H+ + Plasmenylethanolamine <=> CDPethanolamine + 1-Alkenyl-2-acylglycerol  (cytosol)
   Genes: 47715__SBML_DOTXSBML_DOT__peg_._1587
2. CDPethanolamine:1-alkyl-2-acylglycerol ethanolaminephosphotransferase, EC 2.7.8.1
   CDPethanolamine + 1-Alkyl-2-acylglycerol <=> CMP + 2 H+ + 1-Alkyl-2-acylglycerophosphoethanolamine  (cytosol)
   Genes: 47715__SBML_DOTXSBML_DOT__peg_._1587

Lipoic acid metabolism
1. ATP:lipoate adenylyltransferase, EC 2.7.7.63
   ATP + Lipoate <=> PPi + Lipoyl-AMP  (cytosol)
   Genes: 47715__SBML_DOTXSBML_DOT__peg_._1423

succinoglycan biosynthesis
1. UDP galactose:undecaprenyl-phosphate galactose phosphotransferase, EC 2.7.8.6
   UDP-galactose + Undecaprenylphosphate <=> UMP + alpha-D-Galactosyl-diphosphoundecaprenol  (cytosol)
   Genes: 47715__SBML_DOTXSBML_DOT__peg_._2518 or 47715__SBML_DOTXSBML_DOT__peg_._3055

Selenocompound metabolism
1. selenophosphate:L-seryl-tRNASec selenium transferase, EC 2.9.1.1
   H+ + Selenophosphate + L-Seryl-tRNA(Sec) <=> Phosphate + L-Selenocysteinyl-tRNA(Sec)  (cytosol)
   Genes: 47715__SBML_DOTXSBML_DOT__peg_._144 or 47715__SBML_DOTXSBML_DOT__peg_._556

Polycyclic aromatic hydrocarbon degradation
1. rxn03921, EC 1.2.1.-
   H2O + NAD + 1-Hydroxy-2-naphthaldehyde <=> NADH + 2 H+ + 1-Hydroxy-2-naphthoate  (cytosol)
   Genes: 47715__SBML_DOTXSBML_DOT__peg_._719
2. 2-formylbenzoate:NAD+ oxidoreductase, EC 1.2.1.78
   H2O + NAD + o-Formylbenzoic acid <=> NADH + 2 H+ + Phthalate  (cytosol)
   Genes: 47715__SBML_DOTXSBML_DOT__peg_._719

Lysine degradation
1. 6-Amino-2-oxohexanoate cyclation
   2-Oxo-6-aminocaproate => H2O + H+ + delta1-Piperideine-2-carboxylate  (cytosol)
2. N2-(D-1-carboxylethyl)-L-lysine:NADP+ oxidoreductase (L-lysine-forming), EC 1.5.1.16
   H2O + NADP + Lysopine <=> NADPH + Pyruvate + L-Lysine + H+  (cytosol)
   Genes: 47715__SBML_DOTXSBML_DOT__peg_._2139 or 47715__SBML_DOTXSBML_DOT__peg_._2140

Flavone and flavonol biosynthesis
1. S-Adenosyl-L-methionine:5,7,4'-trihydroxyflavone 4'-O-methyltransferase, EC 2.1.1.75
   S-Adenosyl-L-methionine + Apigenin <=> S-Adenosyl-homocysteine + H+ + Acacetin  (cytosol)
   Genes: 47715__SBML_DOTXSBML_DOT__peg_._2916 or 47715__SBML_DOTXSBML_DOT__peg_._2917

rubber biosynthesis
1. Farnesyl diphosphate:Isopentenyl diphosphate farnesyl cistransferase, EC 2.5.1.-
   Isopentenyldiphosphate + Farnesyldiphosphate => PPi + H+ + trans,trans,cis-Geranylgeranyl diphosphate  (cytosol)
   Genes: 47715__SBML_DOTXSBML_DOT__peg_._31

Nitrogen metabolism
1. nitrite:NADP+ oxidoreductase, EC 1.7.1.2, 1.7.1.3
   H2O + NADP + Nitrite <=> NADPH + H+ + Nitrate  (cytosol)
   Genes: 47715__SBML_DOTXSBML_DOT__peg_._482

sophoraflavanone G biosynthesis
1. dimethylallyl-diphosphate:leachianone-G 2''-dimethylallyltransferase, EC 2.5.1.71
   DMAPP + Leachianone G <=> PPi + H+ + Sophoraflavanone G  (cytosol)
   Genes: 47715__SBML_DOTXSBML_DOT__peg_._106

glycerol degradation V
1. Phosphoenolpyruvate:glycerone phosphotransferase, EC 2.7.1.121
   Phosphoenolpyruvate + Glycerone <=> Pyruvate + Glycerone-phosphate  (cytosol)
   Genes: 47715__SBML_DOTXSBML_DOT__peg_._430 or 47715__SBML_DOTXSBML_DOT__peg_._430 or 47715__SBML_DOTXSBML_DOT__peg_._429 or 47715__SBML_DOTXSBML_DOT__peg_._428

heterolactic fermentation
1. rxn11040, EC 1.1.1.343, 1.1.1.44
   NAD + 6-Phospho-D-gluconate <=> NADH + CO2 + D-Ribulose5-phosphate  (cytosol)
   Genes: 47715__SBML_DOTXSBML_DOT__peg_._132 or 47715__SBML_DOTXSBML_DOT__peg_._1617

ATP biosynthesis
1. F(1)-ATPase, EC 3.6.3.14, 7.1.2.2
   ADP [cytosol] + Phosphate [cytosol] + 4 H+ [extracellular] <=> H2O [cytosol] + ATP [cytosol] + 3 H+ [cytosol]
   Genes: (47715__SBML_DOTXSBML_DOT__peg_._2772 or 47715__SBML_DOTXSBML_DOT__peg_._3126) and 47715__SBML_DOTXSBML_DOT__peg_._2773 and 47715__SBML_DOTXSBML_DOT__peg_._3122 and 47715__SBML_DOTXSBML_DOT__peg_._3123 and 47715__SBML_DOTXSBML_DOT__peg_._3125

D-Alanine metabolism
1. alanine racemase, EC 5.1.1.1
   L-Alanine <=> D-Alanine  (cytosol)
   Genes: 47715__SBML_DOTXSBML_DOT__peg_._2436 or 47715__SBML_DOTXSBML_DOT__peg_._1633
2. D-AlanineD-Alanine ligase (ADP-forming), EC 6.3.2.4
   ATP + 2 D-Alanine => ADP + Phosphate + H+ + Ala-Ala  (cytosol)

Lipopolysaccharide biosynthesis
1. CTP:3-deoxy-D-manno-octulosonate cytidylyltransferase, EC 2.7.7.38
   CTP + KDO => PPi + H+ + CMP-KDO  (cytosol)
   Genes: 47715__SBML_DOTXSBML_DOT__peg_._30

superpathway of methylglyoxal degradation
1. D-lactate dehydrogenase, EC 1.1.-.-, 1.1.2.4, 1.1.5.-
   D-Lactate + Ubiquinone-8 => Pyruvate + Ubiquinol-8  (cytosol)
   Genes: 47715__SBML_DOTXSBML_DOT__peg_._668 or 47715__SBML_DOTXSBML_DOT__peg_._831

aerobic respiration I (cytochrome c)
1. dihydronicotinamide adenine dinucleotide-coenzyme Q reductase, EC 1.6.5.2, 1.6.5.3, 1.6.5.9
   NADH + H+ + Ubiquinone-8 => NAD + Ubiquinol-8  (cytosol)
   Genes: 47715__SBML_DOTXSBML_DOT__peg_._1270

dibenzothiophene desulfurization
1. 2'-hydroxybiphenyl-2-sulfinate sulfohydrolase, EC 3.13.1.3
   H2O + 2'-Hydroxybiphenyl-2-sulfinate <=> Sulfite + 2-Biphenylol  (cytosol)
   Genes: 47715__SBML_DOTXSBML_DOT__peg_._2019 or 47715__SBML_DOTXSBML_DOT__peg_._2020 or 47715__SBML_DOTXSBML_DOT__peg_._2573

lactose degradation II
1. 3-Ketolactose galactohydrolase, EC 3.2.1.23
   H2O + 3-Ketolactose <=> beta-D-Glucose + 3-Keto-beta-D-galactose  (cytosol)
   Genes: 47715__SBML_DOTXSBML_DOT__peg_._1927

Carotenoid biosynthesis
1. violaxanthin-neoxanthin isomerase (epoxide-opening), EC 5.3.99.9
   Violaxanthin <=> Neoxanthin  (cytosol)
   Genes: 47715__SBML_DOTXSBML_DOT__peg_._2771 or 47715__SBML_DOTXSBML_DOT__peg_._808
2. violaxanthin-neoxanthin isomerase (epoxide-opening), EC 5.3.99.9
   9'-cis-Neoxanthin <=> 9-cis-Violaxanthin  (cytosol)
   Genes: 47715__SBML_DOTXSBML_DOT__peg_._2771 or 47715__SBML_DOTXSBML_DOT__peg_._808

Cyanoamino acid metabolism
1. (Z)-phenylacetaldehyde-oxime hydro-lyase, EC 4.99.1.7
   (Z)-Phenylacetaldehyde oxime <=> H2O + Benzyl cyanide  (cytosol)
   Genes: 47715__SBML_DOTXSBML_DOT__peg_._2436

ophiobolin F biosynthesis
1. geranylgeranyl-diphosphate:isopentenyl-diphosphate transtransferase, EC 2.5.1.81
   Isopentenyldiphosphate + Geranylgeranyl diphosphate => PPi + H+ + pendp  (cytosol)
   Genes: (47715__SBML_DOTXSBML_DOT__peg_._2327 or 47715__SBML_DOTXSBML_DOT__peg_._842) or 47715__SBML_DOTXSBML_DOT__peg_._2326

Metabolism of xenobiotics by cytochrome P450
1. Trichloroethanol:NAD+ oxidoreductase, EC 1.1.1.1
   NADH + H+ + Chloral hydrate <=> H2O + NAD + Trichloroethanol  (cytosol)
   Genes: 47715__SBML_DOTXSBML_DOT__peg_._2006 or 47715__SBML_DOTXSBML_DOT__peg_._2570

Glycosphingolipid biosynthesis - ganglio series
1. CMP-N-acetylneuraminate:alpha-N-acetylneuraminyl-2,3-beta-D-galactoside alpha-2,8-N-acetylneuraminyltransferase, EC 2.4.99.8
   CMP-N-acetylneuraminate + GM3 <=> CMP + H+ + GD3  (cytosol)
   Genes: 47715__SBML_DOTXSBML_DOT__peg_._85
2. D-Galactosyl-N-acetyl-D-galactosaminyl-(N-acetylneuraminyl)-D- galactosyl-D-glucosylceramide galactohydrolase, EC 3.2.1.23
   H2O + GM1 <=> Galactose + GM2  (cytosol)
   Genes: 47715__SBML_DOTXSBML_DOT__peg_._1927

Benzoate degradation
1. 4-Carboxymuconolactone carboxy-lyase, EC 4.1.1.44
   H+ + 4-Carboxymuconolactone => CO2 + 3-oxoadipate-enol-lactone  (cytosol)
   Genes: 47715__SBML_DOTXSBML_DOT__peg_._2180 or 47715__SBML_DOTXSBML_DOT__peg_._2181
2. 4-hydroxybenzoate,NADPH:oxygen oxidoreductase (1-hydroxylating, decarboxylating), EC 1.14.13.64
   H2O + NADP + CO2 + Quinol => NADPH + O2 + 2 H+ + 4-Hydroxybenzoate  (cytosol)

long-chain fatty acid activation
1. acyl-coenzyme A ligase, EC 6.2.1.3
   ATP + CoA + ocdca => PPi + AMP + H+ + strcoa  (cytosol)
   Genes: 47715__SBML_DOTXSBML_DOT__peg_._1243
2. acyl-coenzyme A ligase, EC 6.2.1.3
   ATP + CoA + Myristic acid => PPi + AMP + H+ + Myristoyl-CoA  (cytosol)
   Genes: 47715__SBML_DOTXSBML_DOT__peg_._1243

vicianin bioactivation
1. rxn02604, EC 3.2.1.119
   Mandelonitrile + Vicianose <=> H2O + (R)-Vicianin  (cytosol)
   Genes: 47715__SBML_DOTXSBML_DOT__peg_._1070 or 47715__SBML_DOTXSBML_DOT__peg_._2035 or 47715__SBML_DOTXSBML_DOT__peg_._2056

L-lysine biosynthesis V
1. rxn04658, EC 1.2.1.-
   NADPH + H+ + N2-Acetyl-L-aminoadipyl-delta-phosphate => NADP + Phosphate + N2-Acetyl-L-aminoadipate semialdehyde  (cytosol)
   Genes: 47715__SBML_DOTXSBML_DOT__peg_._719

superpathway of cytosolic glycolysis (plants), pyruvate dehydrogenase and TCA cycle
1. 2-Oxoglutarate dehydrogenase complex, EC 1.2.1.M9, 1.2.4.2, 1.8.1.4
   NAD + CoA + 2-Oxoglutarate <=> NADH + CO2 + Succinyl-CoA  (cytosol)
   Genes: 47715__SBML_DOTXSBML_DOT__peg_._409

Drug metabolism - other enzymes
1. 5-fluorouridine monophosphate:diphosphate phospho-alpha-D-ribosyl-transferase, EC 2.4.2.10
   PRPP + 5-FU <=> PPi + 5-Fluorouridine monophosphate  (cytosol)
   Genes: 47715__SBML_DOTXSBML_DOT__peg_._212
2. 5'-deoxy-5-fluorocytidine aminohydrolase, EC 3.5.4.5
   H2O + H+ + 5'-Deoxy-5-fluorocytidine <=> NH3 + Doxifluridine  (cytosol)
   Genes: 47715__SBML_DOTXSBML_DOT__peg_._88

Styrene degradation
1. AMID5, EC 3.5.1.4
   H2O + Acrylamide => NH3 + Acrylate  (cytosol)
   Genes: 47715__SBML_DOTXSBML_DOT__peg_._2829

C5-Branched dibasic acid metabolism
1. methyloxaloacetate carboxy-lyase (2-oxobutanoate-forming), EC 4.1.1.3
   CO2 + 2-Oxobutyrate <=> H+ + Methyloxaloacetate  (cytosol)
   Genes: 47715__SBML_DOTXSBML_DOT__peg_._1402

Tyrosine metabolism
1. 4-Hydroxyphenylpyruvate:oxygen oxidoreductase (decarboxylating), EC 1.2.3.13
   O2 + 2 p-hydroxyphenylpyruvate <=> 2 CO2 + 2 4-Hydroxyphenylacetate  (cytosol)
   Genes: 47715__SBML_DOTXSBML_DOT__peg_._239 or 47715__SBML_DOTXSBML_DOT__peg_._815
2. 3,4-Dihydroxyphenylethyleneglycol:NAD+ oxidoreductase, EC 1.1.1.1
   NAD + 3,4-Dihydroxyphenylethyleneglycol <=> NADH + H+ + 3,4-Dihydroxymandelaldehyde  (cytosol)
   Genes: 47715__SBML_DOTXSBML_DOT__peg_._2006 or 47715__SBML_DOTXSBML_DOT__peg_._2570

sedoheptulose bisphosphate bypass
1. ATP:Sedoheptulose 7-phosphate 1-phosphotransferase, EC 2.7.1.11
   ATP + Sedoheptulose7-phosphate <=> ADP + H+ + Sedoheptulose 1,7-bisphosphate  (cytosol)
   Genes: 47715__SBML_DOTXSBML_DOT__peg_._1092 or 47715__SBML_DOTXSBML_DOT__peg_._2189

pentose phosphate pathway (oxidative branch) I
1. D-glucose-6-phosphate:NADP+ 1-oxidoreductase, EC 1.1.1.363, 1.1.1.49
   NADP + D-glucose-6-phosphate <=> NADPH + H+ + 6-phospho-D-glucono-1-5-lactone  (cytosol)
   Genes: 47715__SBML_DOTXSBML_DOT__peg_._2004

2'-deoxymugineic acid phytosiderophore biosynthesis
1. S-adenosyl-L-methionine:S-adenosyl-L-methionine 3-amino-3-carboxypropyltransferase, EC 2.5.1.43
   3 S-Adenosyl-L-methionine <=> 4 H+ + 3 5-Methylthioadenosine + Nicotianamine  (cytosol)
   Genes: 47715__SBML_DOTXSBML_DOT__peg_._376

superpathway of pentose and pentitol degradation
1. D-Arabinonate hydro-lyase, EC 4.2.1.5
   D-Arabinonate <=> H2O + 2-Dehydro-3-deoxy-D-xylonate  (cytosol)
   Genes: 47715__SBML_DOTXSBML_DOT__peg_._433

L-leucine degradation I
1. 4-methyl-2-oxopentanoate:NAD+ oxidoreductase (CoA-mehtylpropanoylating), EC 1.2.1.25
   NAD + CoA + 4MOP => NADH + CO2 + Isovaleryl-CoA  (cytosol)

superpathway of chorismate metabolism
1. 1,4-dihydroxy-2-naphthoate octaprenyltransferase, EC 2.5.1.74
   1-4-Dihydroxy-2-naphthoate + Farnesylfarnesylgeraniol => CO2 + PPi + 2-Demethylmenaquinol 8  (cytosol)
2. S-adenosylmethione:2-demthylmenaquinole methyltransferase (menaquinone 8), EC 2.1.1.163
   S-Adenosyl-L-methionine + 2-Demethylmenaquinol 8 => S-Adenosyl-homocysteine + H+ + Menaquinol 8  (cytosol)

glycine betaine biosynthesis IV (from glycine)
1. S-adenosyl-L-methionine:N,N-dimethylglycine N-methyltransferase, EC 2.1.1.-, 2.1.1.157, 2.1.1.161
   S-Adenosyl-homocysteine + H+ + BET => S-Adenosyl-L-methionine + Dimethylglycine  (cytosol)
2. S-adenosyl-L-methionine:sarcosine N-methyltransferase, EC 2.1.1.-, 2.1.1.156, 2.1.1.157
   S-Adenosyl-homocysteine + H+ + Dimethylglycine => S-Adenosyl-L-methionine + Sarcosine  (cytosol)

poly(ribitol phosphate) wall teichoic acid biosynthesis I (B. subtilis)
1. UDP-N-acetyl-D-mannosamine:N-acetyl-beta-D-glucosaminyldiphosphoundecaprenol beta-1,4-N-acetylmannosaminyltransferase, EC 2.4.1.187
   UDP-N-acetyl-D-mannosamine + Undecaprenyl diphospho N-acetyl-glucosamine => UDP + N-Acetyl-beta-D-mannosaminyl-1,4-N-acetyl-D- glucosaminyldiphosphoundecaprenol  (cytosol)

L-isoleucine degradation I
1. (S)-3-methyl-2-oxopentanoate:NAD+ 2-oxidoreductase (CoA-methylbutanoylating), EC 1.2.1.-, 1.2.1.25
   NAD + CoA + 3MOP => NADH + CO2 + 2-Methylbutyryl-CoA  (cytosol)

enterobacterial common antigen biosynthesis
1. UDP-N-acetyl-D-glucosamine:undecaprenyl-phosphate N-acetyl-D-glucosamine phosphotransferase, EC 2.7.8.33
   UDP-N-acetylglucosamine + Undecaprenylphosphate => UMP + Undecaprenyl diphospho N-acetyl-glucosamine  (cytosol)